Aminoacyl-tRNA biosynthesis - Staphylococcus aureus subsp. aureus Z172 (MRSA/VISA)
KEGG pathway sauz00970
Organism: Staphylococcus aureus subsp. aureus Z172 (MRSA/VISA) (Prokaryotes > Bacteria > Bacilli > Staphylococcus)
Projected from a reference pathway through KEGG orthologs, so not all of it need apply to this organism.
Class: Genetic Information Processing > Translation

## Reactions
  L-Tyrosine => L-Tyrosyl-tRNA(Tyr). ATP + L-Tyrosine + tRNA(Tyr) <=> AMP + Diphosphate + L-Tyrosyl-tRNA(Tyr) (R02918, EC 6.1.1.1). Catalysed by tyrosyl-tRNA synthetase: tyrS (SAZ172_1742).
  L-Alanine => L-Alanyl-tRNA. ATP + L-Alanine + tRNA(Ala) <=> AMP + Diphosphate + L-Alanyl-tRNA (R03038, EC 6.1.1.7). Catalysed by alanyl-tRNA synthetase: alaS (SAZ172_1631).
  L-Arginine => L-Arginyl-tRNA(Arg). ATP + L-Arginine + tRNA(Arg) <=> AMP + Diphosphate + L-Arginyl-tRNA(Arg) (R03646, EC 6.1.1.19). Catalysed by arginyl-tRNA synthetase: argS (SAZ172_0621).
  L-Asparagine => L-Asparaginyl-tRNA(Asn). ATP + L-Asparagine + tRNA(Asn) <=> AMP + Diphosphate + L-Asparaginyl-tRNA(Asn) (R03648, EC 6.1.1.22). Catalysed by asparaginyl-tRNA synthetase: asnS (SAZ172_1467).
  L-Asparaginyl-tRNA(Asn) => L-Aspartyl-tRNA(Asn). L-Asparaginyl-tRNA(Asn) + L-Glutamate + Orthophosphate + ADP <=> L-Aspartyl-tRNA(Asn) + L-Glutamine + ATP + H2O (R04212, EC 6.3.5.6). Catalysed by aspartyl-tRNA(Asn)/glutamyl-tRNA(Gln) amidotransferase subunit A: gatA (SAZ172_1912); aspartyl-tRNA(Asn)/glutamyl-tRNA(Gln) amidotransferase subunit B: gatB (SAZ172_1911); aspartyl-tRNA(Asn)/glutamyl-tRNA(Gln) amidotransferase subunit C: gatC (SAZ172_1913).
  L-Cysteine => L-Cysteinyl-tRNA(Cys). ATP + L-Cysteine + tRNA(Cys) <=> AMP + Diphosphate + L-Cysteinyl-tRNA(Cys) (R03650, EC 6.1.1.16). Catalysed by cysteinyl-tRNA synthetase: cysS (SAZ172_0532).
  L-Glutamate => L-Glutamyl-tRNA(Gln). ATP + L-Glutamate + tRNA(Gln) <=> AMP + Diphosphate + L-Glutamyl-tRNA(Gln) (R03651, EC 6.1.1.24). Catalysed by nondiscriminating glutamyl-tRNA synthetase: gltX (SAZ172_0530).
  Glutaminyl-tRNA => L-Glutamyl-tRNA(Gln). Glutaminyl-tRNA + L-Glutamate + Orthophosphate + ADP <=> L-Glutamyl-tRNA(Gln) + L-Glutamine + ATP + H2O (R03905, EC 6.3.5.7). Catalysed by aspartyl-tRNA(Asn)/glutamyl-tRNA(Gln) amidotransferase subunit A: gatA; aspartyl-tRNA(Asn)/glutamyl-tRNA(Gln) amidotransferase subunit B: gatB; aspartyl-tRNA(Asn)/glutamyl-tRNA(Gln) amidotransferase subunit C: gatC.
  Glycine => Glycyl-tRNA(Gly). ATP + Glycine + tRNA(Gly) <=> AMP + Diphosphate + Glycyl-tRNA(Gly) (R03654, EC 6.1.1.14). Catalysed by glycyl-tRNA synthetase: SAZ172_1578.
  L-Histidine => L-Histidyl-tRNA(His). ATP + L-Histidine + tRNA(His) <=> AMP + Diphosphate + L-Histidyl-tRNA(His) (R03655, EC 6.1.1.21). Catalysed by histidyl-tRNA synthetase: hisS (SAZ172_1643).
  L-Isoleucine => L-Isoleucyl-tRNA(Ile). ATP + L-Isoleucine + tRNA(Ile) <=> AMP + Diphosphate + L-Isoleucyl-tRNA(Ile) (R03656, EC 6.1.1.5). Catalysed by isoleucyl-tRNA synthetase: ileS (SAZ172_1196).
  L-Leucine => L-Leucyl-tRNA. ATP + L-Leucine + tRNA(Leu) <=> AMP + Diphosphate + L-Leucyl-tRNA (R03657, EC 6.1.1.4). Catalysed by leucyl-tRNA synthetase: leuS (SAZ172_1772).
  L-Lysine => L-Lysyl-tRNA. ATP + L-Lysine + tRNA(Lys) <=> AMP + Diphosphate + L-Lysyl-tRNA (R03658, EC 6.1.1.6). Catalysed by lysyl-tRNA synthetase, class II: lysS (SAZ172_0519).
  L-Methionine => L-Methionyl-tRNA. ATP + L-Methionine + tRNA(Met) <=> AMP + Diphosphate + L-Methionyl-tRNA (R03659, EC 6.1.1.10). Catalysed by methionyl-tRNA synthetase: metG (SAZ172_0491).
  L-Methionyl-tRNA + 10-Formyltetrahydrofolate <=> Tetrahydrofolate + N-Formylmethionyl-tRNA (R03940, EC 2.1.2.9). Catalysed by methionyl-tRNA formyltransferase: SAZ172_1220.
  L-Phenylalanine => L-Phenylalanyl-tRNA(Phe). ATP + L-Phenylalanine + tRNA(Phe) <=> AMP + Diphosphate + L-Phenylalanyl-tRNA(Phe) (R03660, EC 6.1.1.20). Catalysed by phenylalanyl-tRNA synthetase alpha chain: pheS (SAZ172_1137); phenylalanyl-tRNA synthetase beta chain: pheT (SAZ172_1138).
  L-Proline => L-Prolyl-tRNA(Pro). ATP + L-Proline + tRNA(Pro) <=> AMP + Diphosphate + L-Prolyl-tRNA(Pro) (R03661, EC 6.1.1.15). Catalysed by prolyl-tRNA synthetase: proS (SAZ172_1267).
  L-Serine => L-Seryl-tRNA(Ser). ATP + L-Serine + tRNA(Ser) <=> AMP + Diphosphate + L-Seryl-tRNA(Ser) (R03662, EC 6.1.1.11). Catalysed by seryl-tRNA synthetase: serS (SAZ172_0009).
  L-Threonine => L-Threonyl-tRNA(Thr). ATP + L-Threonine + tRNA(Thr) <=> AMP + Diphosphate + L-Threonyl-tRNA(Thr) (R03663, EC 6.1.1.3). Catalysed by threonyl-tRNA synthetase: thrS (SAZ172_1694).
  L-Tryptophan => L-Tryptophanyl-tRNA(Trp). ATP + L-Tryptophan + tRNA(Trp) <=> AMP + Diphosphate + L-Tryptophanyl-tRNA(Trp) (R03664, EC 6.1.1.2). Catalysed by tryptophanyl-tRNA synthetase: trpS (SAZ172_0936).
  L-Valine => L-Valyl-tRNA(Val). ATP + L-Valine + tRNA(Val) <=> AMP + Diphosphate + L-Valyl-tRNA(Val) (R03665, EC 6.1.1.9). Catalysed by valyl-tRNA synthetase: valS (SAZ172_1675).
  L-Aspartate => L-Aspartyl-tRNA(Asp). tRNA(Asp) + L-Aspartate + ATP <=> L-Aspartyl-tRNA(Asp) + Diphosphate + AMP (R05577, EC 6.1.1.12). Catalysed by aspartyl-tRNA synthetase: aspS (SAZ172_1642).
  L-Glutamate => L-Glutamyl-tRNA(Glu). tRNA(Glu) + L-Glutamate + ATP <=> L-Glutamyl-tRNA(Glu) + Diphosphate + AMP (R05578, EC 6.1.1.24). Catalysed by nondiscriminating glutamyl-tRNA synthetase: gltX.
  L-Serine => L-Seryl-tRNA(Sec). ATP + L-Serine + tRNA(Sec) <=> AMP + Diphosphate + L-Seryl-tRNA(Sec) (R08218, EC 6.1.1.11). Catalysed by seryl-tRNA synthetase: serS.

## Other genes on the map
  SAZ172_t11: tRNA-Ala [K14218]
  SAZ172_t42: tRNA-Ala [K14218]
  SAZ172_t51: tRNA-Ala [K14218]
  SAZ172_t09: tRNA-Arg [K14219]
  SAZ172_t13: tRNA-Arg [K14219]
  SAZ172_t16: tRNA-Arg [K14219]
  SAZ172_t44: tRNA-Arg [K14219]
  SAZ172_t15: tRNA-Asn [K14220]
  SAZ172_t19: tRNA-Asn [K14220]
  SAZ172_t60: tRNA-Asn [K14220]
  SAZ172_t02: tRNA-Asp [K14221]
  SAZ172_t23: tRNA-Asp [K14221]
  SAZ172_t34: tRNA-Asp [K14221]
  SAZ172_t37: tRNA-Asp [K14221]
  SAZ172_t27: tRNA-Cys [K14222]
  SAZ172_t28: tRNA-Gln [K14223]
  SAZ172_t56: tRNA-Gln [K14223]
  SAZ172_t01: tRNA-Glu [K14224]
  SAZ172_t18: tRNA-Glu [K14224]
  SAZ172_t59: tRNA-Glu [K14224]
  SAZ172_t07: tRNA-Gly [K14225]
  SAZ172_t20: tRNA-Gly [K14225]
  SAZ172_t26: tRNA-Gly [K14225]
  SAZ172_t46: tRNA-Gly [K14225]
  SAZ172_t53: tRNA-Gly [K14225]
  SAZ172_t21: tRNA-His [K14226]
  SAZ172_t29: tRNA-His [K14226]
  SAZ172_t12: tRNA-Ile [K14227]
  SAZ172_t52: tRNA-Ile [K14227]
  SAZ172_t08: tRNA-Leu [K14228]
  SAZ172_t25: tRNA-Leu [K14228]
  SAZ172_t45: tRNA-Leu [K14228]
  SAZ172_t47: tRNA-Leu [K14228]
  SAZ172_t54: tRNA-Leu [K14228]
  SAZ172_t06: tRNA-Lys [K14229]
  SAZ172_t48: tRNA-Lys [K14229]
  SAZ172_t55: tRNA-Lys [K14229]
  SAZ172_t24: tRNA-Met [K14230]
  SAZ172_t35: tRNA-Met [K14230]
  SAZ172_t38: tRNA-Met [K14230]
  SAZ172_t40: tRNA-Met [K14230]
  SAZ172_t41: tRNA-Met [K14230]
  SAZ172_t22: tRNA-Phe [K14231]
  SAZ172_t33: tRNA-Phe [K14231]
  SAZ172_t10: tRNA-Pro [K14232]
  SAZ172_t43: tRNA-Pro [K14232]
  SAZ172_t03: tRNA-Ser [K14233]
  SAZ172_t14: tRNA-Ser [K14233]
  SAZ172_t17: tRNA-Ser [K14233]
  SAZ172_t36: tRNA-Ser [K14233]
  SAZ172_t39: tRNA-Ser [K14233]
  SAZ172_t05: tRNA-Thr [K14234]
  SAZ172_t32: tRNA-Thr [K14234]
  SAZ172_t49: tRNA-Thr [K14234]
  SAZ172_t30: tRNA-Trp [K14235]
  SAZ172_t31: tRNA-Tyr [K14236]
  SAZ172_t57: tRNA-Tyr [K14236]
  SAZ172_t04: tRNA-Val [K14237]
  SAZ172_t50: tRNA-Val [K14237]
  SAZ172_t58: tRNA-Val [K14237]
